Monoterpenoid biosynthesis in Neisseria subflava
Subsystem of 28449.59 (emmamglass/Bacterial_Pathogens_GENRE_Database), a genome-scale metabolic model of Neisseria subflava. It holds 3 reactions and 1 gene.
The model file names no subsystems; reactions are grouped by the subsystem or pathway that their identifiers have in BiGG, VMH, KEGG or MetaCyc, so a group may be only a fragment of its pathway.

reaction | equation | compartment | EC | gene rule | PMID
rxn01786_c: (-)-Limonene,NADPH:oxygen oxidoreductase (6-hydroxylating) | Limonene + NADPH + O2 + H+ -> (-)-trans-Carveol + H2O + NADP | cytosol | 1.14.13.48 | ag:AAC25032 | -
rxn19263_c: Carveol Dehydrogenase | NADP + (-)-trans-Carveol <-> Carvol + NADPH + H+ | cytosol | 1.1.1.243 | ag:AAC25032 | -
rxn01788_c: (-)-Limonene,NADPH:oxygen oxidoreductase (7-hydroxylating) | NADPH + O2 + H+ + Limonene -> Perillyl alcohol + H2O + NADP | cytosol | 1.14.13.49 | ag:AAC25032 | -